One subsystem of AGORA2 Thalassobacillus massiliensis TM 1, a genome-scale metabolic model of Thalassobacillus massiliensis TM 1, version 2.01: 13 reactions and 18 genes.

reaction | equation | compartment | EC | gene rule | PMID
Acetyl Coenzyme A C-Acetyltransferase | 2 Acetyl-CoA <-> Acetoacetyl-CoA + Coenzyme A | cytosol | 2.3.1.9 | Thalassobacillus_massiliensis_TM_1.RAST.CDS.1606 or (Thalassobacillus_massiliensis_TM_1.RAST.CDS.250 or Thalassobacillus_massiliensis_TM_1.RAST.CDS.1000 or Thalassobacillus_massiliensis_TM_1.RAST.CDS.3325 or Thalassobacillus_massiliensis_TM_1.RAST.CDS.614 or Thalassobacillus_massiliensis_TM_1.RAST.CDS.2747 or Thalassobacillus_massiliensis_TM_1.RAST.CDS.667) or (Thalassobacillus_massiliensis_TM_1.RAST.CDS.1000 or Thalassobacillus_massiliensis_TM_1.RAST.CDS.250 or Thalassobacillus_massiliensis_TM_1.RAST.CDS.3325 or Thalassobacillus_massiliensis_TM_1.RAST.CDS.2747 or Thalassobacillus_massiliensis_TM_1.RAST.CDS.614 or Thalassobacillus_massiliensis_TM_1.RAST.CDS.667) | -
anthranilate synthase | chorismate + L-glutamine -> anthranilate + L-glutamate + proton + Pyruvate | cytosol | 4.1.3.27 | Thalassobacillus_massiliensis_TM_1.RAST.CDS.469 and Thalassobacillus_massiliensis_TM_1.RAST.CDS.463 | -
anthranilate phosphoribosyltransferase | anthranilate + 5-Phospho-alpha-D-ribose 1-diphosphate -> Diphosphate + N-(5-Phospho-D-ribosyl)anthranilate | cytosol | 2.4.2.18 | Thalassobacillus_massiliensis_TM_1.RAST.CDS.468 | -
phosphoribosylanthranilate isomerase | N-(5-Phospho-D-ribosyl)anthranilate <-> 1-(2-Carboxyphenylamino)-1-deoxy-D-ribulose 5-phosphate | cytosol | 5.3.1.24 | Thalassobacillus_massiliensis_TM_1.RAST.CDS.466 | -
indole-3-glycerol-phosphate synthase | 1-(2-Carboxyphenylamino)-1-deoxy-D-ribulose 5-phosphate + proton -> C-(3-Indolyl)-glycerol 3-phosphate + Carbon dioxide + Water | cytosol | 4.1.1.48 | Thalassobacillus_massiliensis_TM_1.RAST.CDS.467 | -
tryptophan synthase (indoleglycerol phosphate) | C-(3-Indolyl)-glycerol 3-phosphate + L-serine -> Glyceraldehyde 3-phosphate + Water + L-tryptophan | cytosol | 4.2.1.20 | Thalassobacillus_massiliensis_TM_1.RAST.CDS.465 and Thalassobacillus_massiliensis_TM_1.RAST.CDS.464 | -
(1S,2R)-1-C-(indol-3-yl)glycerol 3-phosphate | C-(3-Indolyl)-glycerol 3-phosphate <-> Glyceraldehyde 3-phosphate + Indole | cytosol | 4.2.1.20 | Thalassobacillus_massiliensis_TM_1.RAST.CDS.464 and Thalassobacillus_massiliensis_TM_1.RAST.CDS.465 | -
tryptophan synthase (indole) | Indole + L-serine -> Water + L-tryptophan | cytosol | 4.2.1.122, 4.2.1.20 | Thalassobacillus_massiliensis_TM_1.RAST.CDS.465 and Thalassobacillus_massiliensis_TM_1.RAST.CDS.464 | -
Tryptophan 2-monooxygenase | O2 + L-tryptophan -> Carbon dioxide + Water + Indole-3-acetamide | cytosol | 1.13.12.3 | Thalassobacillus_massiliensis_TM_1.RAST.CDS.174 | -
L-Tryptophan:Oxygen 2, 3-Oxidoreductase (Decyclizing) | O2 + L-tryptophan -> N-formyl-L-kynurenine | cytosol | 1.13.11.11, 1.13.11.52 | Thalassobacillus_massiliensis_TM_1.RAST.CDS.1717 | -
N-Formyl-L-Kynurenine Amidohydrolase | N-formyl-L-kynurenine + Water -> L-kynurenine + Formate + proton | cytosol | 3.5.1.9 | Thalassobacillus_massiliensis_TM_1.RAST.CDS.1686 | -
anthranilate synthase 2 | chorismate + Ammonium -> anthranilate + Water + proton + Pyruvate | cytosol | 4.1.3.27 | Thalassobacillus_massiliensis_TM_1.RAST.CDS.463 and Thalassobacillus_massiliensis_TM_1.RAST.CDS.469 | -
3-Hydroxy-L-Kynurenine Hydrolase | Water + 3-hydroxy-L-kynurenine -> 3-hydroxyanthranilate + L-alanine | cytosol | 3.7.1.3 | Thalassobacillus_massiliensis_TM_1.RAST.CDS.1685 | -

Subsystem: Tryptophan metabolism